One subsystem of 1267754.3 (emmamglass/Bacterial_Pathogens_GENRE_Database), a genome-scale metabolic model of Corynebacterium urealyticum DSM 7111: 3 reactions and 1 gene.
The model file names no subsystems; reactions are grouped by the subsystem or pathway that their identifiers have in BiGG, VMH, KEGG or MetaCyc, so a group may be only a fragment of its pathway.

- Megalomicin A => Megalomicin C1 in the cytosol. rxn04365, encoded by ag:AAG13909.
- Megalomicin A <=> Megalomicin C2 in the cytosol. rxn04366, encoded by ag:AAG13909.
- Megalomicin A => Megalomicin B in the cytosol. rxn04364, encoded by ag:AAG13909.

Subsystem: Biosynthesis of 12-, 14- and 16-membered macrolides